2-Acyl-sn-glycero-3-phosphoglycerol (n-C12:0) metabolism (SMP0683369)

Organism: Sodalis glossinidius
Category: Metabolite Pathway / Metabolic
Propagated by homology from SMP0653530

Description
The metabolism of 1-Acyl-sn-glycero-3-phosphoethanolamine compounds represents a tightly coordinated sequence of biosynthetic and degradative processes that connect lipid metabolism with central carbon pathways such as glycolysis. The pathway typically begins with the formation of glycerol 3-phosphate, generated through the NADPH-dependent reduction of dihydroxyacetone phosphate (DHAP) by glycerol-3-phosphate dehydrogenase, linking the lipid pathway to glycolytic intermediates. This glycerol 3-phosphate then serves as a foundational scaffold for phospholipid biosynthesis. In the first acylation step, glycerol-3-phosphate acyltransferase transfers an acyl group from a corresponding acyl-CoA (such as lauroyl-, myristoyl-, or palmitoyl-CoA) to the sn-1 position, producing a lysophosphatidic acid (LysoPA) species. A second acyl chain, typically unsaturated, is added at the sn-2 position by 1-acylglycerol-3-phosphate O-acyltransferase, forming a fully acylated phosphatidic acid (PA). This PA is then activated by CDP-diglyceride synthetase using cytidine triphosphate (CTP) to yield CDP-diacylglycerol (CDP-DG), a key intermediate in the biosynthesis of phospholipids. Through the action of phosphatidylserine synthase, L-serine is incorporated to form phosphatidylserine (PS), which is subsequently decarboxylated by phosphatidylserine decarboxylase to produce phosphatidylethanolamine (PE). This PE can then undergo N-acylation of its ethanolamine headgroup, catalyzed by phospholipase A1, which transfers an additional acyl group (often saturated) from an acyl-CoA to form 1-Acyl-sn-glycero-3-phosphoethanolamine (N-acyl-PE). At this point, the N-acyl-PE molecule may function as a membrane-associated signaling or structural lipid. However, it can also be routed back into central metabolism. Glycerophosphoryl diester phosphodiesterase hydrolyzes the compound to yield 1-acyl-sn-glycerol 3-phosphate, ethanolamine, and a proton. The liberated ethanolamine is further catabolized by ethanolamine ammonia-lyase, which converts it into acetaldehyde and ammonia. Acetaldehyde is then oxidized by acetaldehyde dehydrogenase in the presence of NAD⁺ and Coenzyme A to form acetyl-CoA, a core metabolic intermediate that feeds directly into the TCA cycle or glycolysis via the acetyl-CoA.